One subsystem of filtered-Reactions.tbl (DriesClose/Validation-PaRMMoSaHN), a genome-scale metabolic model of an organism or community that the file does not name: 3 reactions and 13 genes.

- H2O + ATP → H+ + ADP + Phosphate in the cytosol. ATP phosphohydrolase (protein-secreting) (EC 7.1.2.2, 3.6.3.14), encoded by ((BPNJPA_13675 or BPNJPA_14265 or BPNJPA_14785) and BPNJPA_14775) or BPNJPA_00660 or BPNJPA_03180 or BPNJPA_04780 or BPNJPA_08020 or BPNJPA_10130 or BPNJPA_11895 or BPNJPA_12110 or BPNJPA_13490 or BPNJPA_14630. KEGG R00086; MetaNetX MNXR96131.
- ADP [cytosol] + Phosphate [cytosol] + 4 H+ [extracellular space] → 3 H+ [cytosol] + H2O [cytosol] + ATP [cytosol]. F(1)-ATPase (EC 7.1.2.2, 3.6.3.14), encoded by (BPNJPA_13675 or BPNJPA_14265 or BPNJPA_14785) and BPNJPA_14775. MetaNetX MNXR96136.
- 2 H+ [cytosol] + H2O [cytosol] + ATP [cytosol] → ADP [cytosol] + Phosphate [cytosol] + 3 H+ [extracellular space]. ATP synthase (three protons for one ATP) (EC 7.1.2.2, 3.6.3.14), encoded by (BPNJPA_13675 or BPNJPA_14265 or BPNJPA_14785) and BPNJPA_14775.

Genes: BPNJPA_13675, BPNJPA_14265, BPNJPA_14785, BPNJPA_14775, BPNJPA_00660, BPNJPA_03180, BPNJPA_04780, BPNJPA_08020, BPNJPA_10130, BPNJPA_11895, BPNJPA_12110, BPNJPA_13490, BPNJPA_14630

Subsystem: ATP biosynthesis